Murein Recycling in an organism or community that the file does not name
Subsystem of modelFixedFinal (cristalzucsd/RhodopseudomonasPalustris), a genome-scale metabolic model of an organism or community that the file does not name. It holds 31 reactions and 15 genes.
The model file names no subsystems; reactions are grouped by the subsystem or pathway that their identifiers have in BiGG, VMH, KEGG or MetaCyc, so a group may be only a fragment of its pathway.

- H2O + Two disacharide linked murein units, tripeptide crosslinked tetrapeptide (A2pm->D-ala) (middle of chain) → Two linked disacharide tetrapeptide and tripeptide murein units (uncrosslinked, middle of chain) in the unknownCompartment4. Murein D,D-endopeptidase (murein3px4p) (periplasm), encoded by RPE_RS14735 or RPE_RS10265 or RPE_RS07005 or RPE_RS05265 or RPE_RS03500.
- Two linked disacharide tetrapeptide and tripeptide murein units (uncrosslinked, middle of chain) → N-Acetyl-D-glucosamine(anhydrous)N-Acetylmuramyl-tetrapeptide + N-Acetyl-D-glucosamine(anhydrous)N-Acetylmuramyl-tripeptide in the unknownCompartment4. Murein lytic transglycosylase (murein4p3p) (periplasm), encoded by RPE_RS13200.
- H2O + N-Acetyl-D-glucosamine(anhydrous)N-Acetylmuramyl-tripeptide → L-alanine-D-glutamate-meso-2,6-diaminoheptanedioate + N-Acetyl-D-glucosamine(anhydrous)N-Acetylmuramic acid in the unknownCompartment4. N-Acetyl-D-glucosamine(anhydrous)N-Acetylmuramyl-tripeptide amidase (periplasm), encoded by RPE_RS14960.
- H2O + ATP + L-alanine-D-glutamate-meso-2,6-diaminoheptanedioate → Phosphate + ADP + H+ + L-alanine-D-glutamate-meso-2,6-diaminoheptanedioate in the unknownCompartment4. Tripeptide (LalaDgluMdap) transport via ABC system (periplasm), encoded by RPE_RS12625.
- ATP + UDP-N-acetylmuramate + L-alanine-D-glutamate-meso-2,6-diaminoheptanedioate → Phosphate + UDP-N-acetylmuramoyl-L-alanyl-D-gamma-glutamyl-meso-2,6-diaminopimelate + ADP + H+ in the unknownCompartment4. UDP-N-acetylmuramate:L-alanyl-gamma-D-glutamyl-meso-diaminopimelate ligase, encoded by RPE_RS10550.
- H+ (h_p_u) + N-Acetyl-D-glucosamine(anhydrous)N-Acetylmuramic acid (anhgm_p_u) → H+ (h_c_u) + N-Acetyl-D-glucosamine(anhydrous)N-Acetylmuramic acid (anhgm_c_u) in the unknownCompartment4. GlcNAc-anhMurNAc transport in via proton symport (periplasm), encoded by RPE_RS03480.
- H2O + N-Acetyl-D-glucosamine(anhydrous)N-Acetylmuramic acid ⇌ 1,6-anhydrous-N-Acetylmuramate + N-Acetyl-D-glucosamine in the unknownCompartment4. N-Acetyl-D-glucosamine(anhydrous)N-Acetylmuramyl beta -1,4-N-acetylglucosaminidase, encoded by RPE_RS13510.
- H2O + N-Acetyl-D-glucosamine(anhydrous)N-Acetylmuramyl-tetrapeptide ⇌ 1,6-anhydrous-N-Acetylmuramyl-tetrapeptide + N-Acetyl-D-glucosamine in the unknownCompartment4. N-Acetyl-D-glucosamine(anhydrous)N-Acetylmuramyl-tetrapeptide beta -1,4-N-acetylglucosaminidase, encoded by RPE_RS13510.
- H2O + N-Acetyl-D-glucosamine(anhydrous)N-Acetylmuramyl-tripeptide ⇌ 1,6-anhydrous-N-Acetylmuramyl-tripeptide + N-Acetyl-D-glucosamine in the unknownCompartment4. N-Acetyl-D-glucosamine(anhydrous)N-Acetylmuramyl-tripeptide beta -1,4-N-acetylglucosaminidase, encoded by RPE_RS13510.
- H2O + 1,6-anhydrous-N-Acetylmuramyl-tripeptide → 1,6-anhydrous-N-Acetylmuramate + L-alanine-D-glutamate-meso-2,6-diaminoheptanedioate in the unknownCompartment4. Anhydrous-N-Acetylmuramyl-tripeptide amidase, encoded by RPE_RS10530.
- H2O + ATP + 1,6-anhydrous-N-Acetylmuramate → ADP + H+ + N-acetylmuramate 6-phosphate in the unknownCompartment4. 1,6-anhydrous-N-Acetylmuramate kinase, encoded by RPE_RS14925.
- H2O + 1,6-anhydrous-N-Acetylmuramyl-tetrapeptide → L-alanine-D-glutamate-meso-2,6-diaminoheptanedioate-D-alanine + 1,6-anhydrous-N-Acetylmuramate in the unknownCompartment4. Anhydrous-N-Acetylmuramyl-tetrapeptide amidase, encoded by RPE_RS10530.
- ATP + UDP-N-acetylmuramate + L-alanine-D-glutamate-meso-2,6-diaminoheptanedioate-D-alanine → Phosphate + ADP + H+ + UDP-N-acetylmuramoyl-L-alanyl-D-gamma-glutamyl-meso-2,6-diaminopimelate-D-alanine in the unknownCompartment4. UDP-N-acetylmuramate:L-alanyl-gamma-D-glutamyl-meso-diaminopimelate-D-alanine ligase, encoded by RPE_RS10550.
- H+ (h_p_u) + N-Acetyl-D-glucosamine(anhydrous)N-Acetylmuramyl-tripeptide (anhgm3p_p_u) → H+ (h_c_u) + N-Acetyl-D-glucosamine(anhydrous)N-Acetylmuramyl-tripeptide (anhgm3p_c_u) in the unknownCompartment4. GlcNAc-anhMurNAc tripeptide transport in via proton symport (periplasm), encoded by RPE_RS14960.
- H2O + N-Acetyl-D-glucosamine(anhydrous)N-Acetylmuramyl-tripeptide → N-Acetyl-D-glucosamine(anhydrous)N-Acetylmuramic acid + L-alanine-D-glutamate-meso-2,6-diaminoheptanedioate in the unknownCompartment4. N-Acetyl-D-glucosamine(anhydrous)N-Acetylmuramyl-tripeptide amidase, encoded by RPE_RS10530 or RPE_RS14960.
- H+ (h_p_u) + N-Acetyl-D-glucosamine(anhydrous)N-Acetylmuramyl-tetrapeptide (anhgm4p_p_u) → H+ (h_c_u) + N-Acetyl-D-glucosamine(anhydrous)N-Acetylmuramyl-tetrapeptide (anhgm4p_c_u) in the unknownCompartment4. GlcNAc-anhMurNAc tetrapeptide transport in via proton symport (periplasm), encoded by RPE_RS10530.
- H2O + N-Acetyl-D-glucosamine(anhydrous)N-Acetylmuramyl-tetrapeptide → N-Acetyl-D-glucosamine(anhydrous)N-Acetylmuramic acid + L-alanine-D-glutamate-meso-2,6-diaminoheptanedioate-D-alanine in the unknownCompartment4. N-Acetyl-D-glucosamine(anhydrous)N-Acetylmuramyl-tetrapeptide amidase, encoded by RPE_RS10530.
- H2O + N-Acetyl-D-glucosamine(anhydrous)N-Acetylmuramyl-tetrapeptide → L-alanine-D-glutamate-meso-2,6-diaminoheptanedioate-D-alanine + N-Acetyl-D-glucosamine(anhydrous)N-Acetylmuramic acid in the unknownCompartment4. N-Acetyl-D-glucosamine(anhydrous)N-Acetylmuramyl-tetrapeptide amidase (periplasm), encoded by RPE_RS14960 or RPE_RS10530.
- H2O + ATP + L-alanine-D-glutamate-meso-2,6-diaminoheptanedioate-D-alanine → Phosphate + ADP + H+ + L-alanine-D-glutamate-meso-2,6-diaminoheptanedioate-D-alanine in the unknownCompartment4. Tetrapeptide (LalaDgluMdapDala) transport via ABC system (periplasm), encoded by RPE_RS12625.
- H2O + L-alanine-D-glutamate-meso-2,6-diaminoheptanedioate-D-alanine → D-Alanine + L-alanine-D-glutamate-meso-2,6-diaminoheptanedioate in the unknownCompartment4. Tetrapeptide L,D-carboxypeptidase (periplasm), encoded by RPE_RS12625.
- H2O + N-Acetyl-D-glucosamine(anhydrous)N-Acetylmuramyl-tetrapeptide → D-Alanine + N-Acetyl-D-glucosamine(anhydrous)N-Acetylmuramyl-tripeptide in the unknownCompartment4. N-Acetyl-D-glucosamine(anhydrous)N-Acetylmuramyl-tetrapeptide L,D-carboxypeptidase (periplasmic), no gene assigned.
- H2O + Two disacharide linked murein units, pentapeptide crosslinked tetrapeptide (A2pm->D-ala) (middle of chain) → Two linked disacharide pentapeptide and tetrapeptide murein units (uncrosslinked, middle of chain) in the unknownCompartment4. Murein D,D-endopeptidase (murein5px4p) (periplasm), encoded by RPE_RS14735 or RPE_RS10265 or RPE_RS07005 or RPE_RS05265 or RPE_RS03500.
- H2O + Three disacharide linked murein units (tetrapeptide crosslinked tetrapeptide (A2pm->D-ala) & tetrapeptide corsslinked tetrapeptide (A2pm->D-ala)) (middle of chain) → Three disacharide linked murein units (tetrapeptide crosslinked tetrapeptide (A2pm->D-ala), one uncrosslinked tetrapaptide) (middle of chain) in the unknownCompartment4. Murein D,D-endopeptidase (murein4px4px4p) (periplasm), encoded by RPE_RS14735 or RPE_RS10265 or RPE_RS07005 or RPE_RS05265 or RPE_RS03500.
- Three disacharide linked murein units (tetrapeptide crosslinked tetrapeptide (A2pm->D-ala), one uncrosslinked tetrapaptide) (middle of chain) → Two disacharide linked murein units, tetrapeptide corsslinked tetrapeptide (A2pm->D-ala) (middle of chain) + N-Acetyl-D-glucosamine(anhydrous)N-Acetylmuramyl-tetrapeptide in the unknownCompartment4. Murein lytic transglycosylase (murein4px4p4p) (periplasm), encoded by RPE_RS13200.
- H2O + Two disacharide linked murein units, tetrapeptide corsslinked tetrapeptide (A2pm->D-ala) (middle of chain) → Two linked disacharide tetrapeptide murein units (uncrosslinked, middle of chain) in the unknownCompartment4. Murein D,D-endopeptidase (murein4px4p) (periplasm), encoded by RPE_RS14735 or RPE_RS10265 or RPE_RS07005 or RPE_RS05265 or RPE_RS03500.
- Two linked disacharide tetrapeptide murein units (uncrosslinked, middle of chain) → 2 N-Acetyl-D-glucosamine(anhydrous)N-Acetylmuramyl-tetrapeptide in the unknownCompartment4. Murein lytic transglycosylase (murein4p4p) (periplasm), encoded by RPE_RS13200.
- L-alanine-D-glutamate ⇌ L-alanine-L-glutamate in the unknownCompartment4. L-alanyl-gamma-glutamate epimerase (EC 5.1.1.20), encoded by RPE_RS07385.
- H2O + Two disacharide linked murein units, tripeptide crosslinked tripeptide (A2pm->A2pm) (middle of chain) → Two linked disacharide tripeptide murein units (uncrosslinked, middle of chain) in the unknownCompartment4. Murein L,D-endopeptidase (murein3px3p) (periplasm), no gene assigned.
- Two linked disacharide tripeptide murein units (uncrosslinked, middle of chain) → 2 N-Acetyl-D-glucosamine(anhydrous)N-Acetylmuramyl-tripeptide in the unknownCompartment4. Murein lytic transglycosylase (murein3p3p) (periplasm), encoded by RPE_RS13200.
- H2O + Two disacharide linked murein units, pentapeptide corsslinked tripeptide (A2pm->A2pm) (middle of chain) → Two linked disacharide pentapeptide and tripeptide murein units (uncrosslinked, middle of chain) in the unknownCompartment4. Murein L,D-endopeptidase (murein5px3p) (periplasm), no gene assigned.
- H2O + D-Alanyl-D-alanine ⇌ 2 D-Alanine in the unknownCompartment4. D-alanine-D-alanine dipeptidase (EC 3.4.13.22), encoded by RPE_RS16895.